Organism: Homo sapiens
Category: Metabolite Pathway / Metabolic

Summary:
A triglyceride (TG, triacylglycerol, TAG, or triacylglyceride) is an ester derived from glycerol and three fatty acids. Triglycerides are the main constituents of body fat in humans and other animals, as well as vegetable fat. They are also present in the blood to enable the bidirectional transference of adipose fat and blood glucose from the liver, and are a major component of human skin oils. (Wikipedia) De novo biosynthesis of triglycerides is also known as the phosphatidic acid pathway, and it is mainly associated with the liver and adipose tissue. All membrane-localized enzymes are coloured dark green in the image. First, dihydroxyacetone phosphate (or glycerone phosphate) from glycolysis is used by the cytosolic enzyme glycerol-3-phosphate dehydrogenase [NAD(+)] to synthesize sn-glycerol 3-phosphate. Second, the mitochondrial outer membrane enzyme glycerol-3-phosphate acyltransferase esterifies an acyl-group to the sn-1 position of sn-glycerol 3-phosphate to form 1-acyl-sn-glycerol 3-phosphate (lysophosphatidic acid or LPA). The next three steps are localized to the endoplasmic reticulum membrane. The enzyme 1-acyl-sn-glycerol-3-phosphate acyltransferase converts LPA into phosphatidic acid (1,2-diacyl-sn-glycerol 3-phosphate) by esterifying an acyl-group to the sn-2 position of the glycerol backbone. Next, magnesium-dependent phosphatidate phosphatase catalyzes the conversion of phosphatidic acid into diacylglycerol. Last, the enzyme diacylglycerol O-acyltransferase synthesizes triacylglycerol from diacylglycerol and a fatty acyl-CoA.

Proteins:
Glycerol-3-phosphate acyltransferase 1, mitochondrial (GPAM, Q9HCL2); Glycerol-3-phosphate dehydrogenase [NAD(+)], cytoplasmic (GPD1, P21695); 1-acyl-sn-glycerol-3-phosphate acyltransferase alpha (AGPAT1, Q99943); Diacylglycerol O-acyltransferase 1 (DGAT1, O75907); Phosphatidate phosphatase LPIN1 (LPIN1, Q14693)

Metabolites:
Coenzyme A; DG(14:1(9Z)/20:3(5Z,8Z,11Z)/0:0); Dihydroxyacetone phosphate; Glycerol 3-phosphate; Hydrogen Ion; LPA(14:1(9Z)/0:0); Linoleoyl-CoA; Meadoyl-CoA; Myristoleoyl-CoA; NAD; NADH; PA(14:1(9Z)/20:3(5Z,8Z,11Z)); Phosphate; TG(14:1(9Z)/20:3(5Z,8Z,11Z)/18:2(9Z,12Z)); Water

Steps:
1. NADH + Dihydroxyacetone phosphate + Hydrogen Ion => NAD + Glycerol 3-phosphate; enzyme: Glycerol-3-phosphate dehydrogenase [NAD(+)], cytoplasmic (GPD1)
2. Myristoleoyl-CoA + Glycerol 3-phosphate => Coenzyme A + LPA(14:1(9Z)/0:0); enzyme: Glycerol-3-phosphate acyltransferase 1, mitochondrial (GPAM)
3. Meadoyl-CoA + LPA(14:1(9Z)/0:0) => Coenzyme A + PA(14:1(9Z)/20:3(5Z,8Z,11Z)); enzyme: 1-acyl-sn-glycerol-3-phosphate acyltransferase alpha (AGPAT1)
4. Water + PA(14:1(9Z)/20:3(5Z,8Z,11Z)) => DG(14:1(9Z)/20:3(5Z,8Z,11Z)/0:0) + Phosphate; enzyme: Phosphatidate phosphatase LPIN1 (LPIN1)
5. Linoleoyl-CoA + DG(14:1(9Z)/20:3(5Z,8Z,11Z)/0:0) => Coenzyme A + TG(14:1(9Z)/20:3(5Z,8Z,11Z)/18:2(9Z,12Z)); enzyme: Diacylglycerol O-acyltransferase 1 (DGAT1)

Linked pathways:
Glycolysis via Dihydroxyacetone phosphate

References:
PMID 18238778, PMID 21873652, PMID 16214399, PMID 8944226, PMID 24549054, PMID 7772607, PMID 14702039, PMID 17974005

Pathway: De Novo Triacylglycerol Biosynthesis TG(14:1(9Z)/20:3(5Z,8Z,11Z)/18:2(9Z,12Z)) (SMP0020887, PW021762)